One subsystem of model (nauvalrajwaa/GSMM_builder), a genome-scale metabolic model of Escherichia coli str. K-12 substr. MG1655: 5 reactions.
The model file names no subsystems; reactions are grouped by the subsystem or pathway that their identifiers have in BiGG, VMH, KEGG or MetaCyc, so a group may be only a fragment of its pathway.

- (3S)-3,6-Diaminohexanoate → (3S,5S)-3,5-diaminohexanoate + H+ in the cytosol. DH36M, no gene assigned.
- (3S,5S)-3,5-diaminohexanoate + H2O + NAD+ → (S)-5-amino-3-oxohexanoate + NADH + Ammonium in the cytosol. DH35O, no gene assigned.
- (S)-5-amino-3-oxohexanoate + Acetyl-CoA + 3 H+ → L-3-aminobutyryl-CoA + Acetoacetate in the cytosol. A53C, no gene assigned.
- L-3-aminobutyryl-CoA + H+ → Crotonyl-CoA + Ammonium in the cytosol. AB3CL, no gene assigned.
- Glutaryl-CoA mitochondria ⇌ Crotonoyl-CoA + CO2 + H+ in the cytosol. GCDH, no gene assigned.

Subsystem: Lysine degradation